A KEGG organism pathway
Organism: Legionella pneumophila subsp. pneumophila LPE509 (Prokaryotes > Bacteria > other Gammaproteobacteria > Legionella)
Genes are placed on KEGG's reference pathway by orthology. The organism may not use every step.

[Interactions and regulation (reference wiring, genes placed by orthology)]
LPE509_01444 [iscS] activates LPE509_01630 [moeZR].

[Genes]
LPE509_01444: Cysteine desulfurase [K04487; EC 2.8.1.7]
LPE509_01814: tRNA-specific 2-thiouridylase MnmA [K00566; EC 2.8.1.13]
LPE509_01630: Sulfur carrier protein adenylyltransferase ThiF [K21147; EC 2.7.7.80, 2.7.7.-, 2.8.1.11, 2.8.1.-]
LPE509_01633: hypothetical protein [K03154]

Name of this pathway: Sulfur relay system - Legionella pneumophila subsp. pneumophila LPE509
KEGG pathway lpu04122
Class: Genetic Information Processing > Folding, sorting and degradation
